EMBL GEMs Bacillus thuringiensis serovar konkukian str 97 27: Glycerophospholipid metabolism
Organism: Bacillus thuringiensis serovar konkukian str 97 27
100 reactions and 15 genes.
The model file names no subsystems; reactions are grouped by the subsystem or pathway that their identifiers have in BiGG, VMH, KEGG or MetaCyc, so a group may be only a fragment of its pathway.

1. Acyl-(acyl carrier protein):phosphate acyltransferase (C12:0)
   Dodecanoyl-ACP (n-C12:0ACP) + H+ + Phosphate -> Acyl carrier protein + Dodecanoly-phosphate (n-C12:0)  (cytosol)
   Genes: YP_037914.1

2. Acyl-phosphate:glycerol-3-phosphate acyltransferase (C12:0)
   Dodecanoly-phosphate (n-C12:0) + Glycerol 3-phosphate -> 1-dodecanoyl-sn-glycerol 3-phosphate + H+ + Phosphate  (cytosol)
   Genes: YP_036584.1 or YP_037683.1

3. 1-tetradecanoyl-sn-glycerol 3-phosphate O-acyltransferase (n-C12:0), EC 2.3.1.51
   1-dodecanoyl-sn-glycerol 3-phosphate + Dodecanoyl-ACP (n-C12:0ACP) -> Acyl carrier protein + 1,2-didodecanoyl-sn-glycerol 3-phosphate  (cytosol)
   Genes: YP_036355.1

4. CDP-diacylglycerol synthetase (n-C12:0), EC 2.7.7.41
   CTP + H+ + 1,2-didodecanoyl-sn-glycerol 3-phosphate -> CDP-1,2-didodecanoylglycerol + Diphosphate  (cytosol)
   Genes: YP_038651.1

5. Phosphatidylserine syntase (n-C12:0), EC 2.7.8.8
   CDP-1,2-didodecanoylglycerol + L-Serine -> CMP + H+ + Phosphatidylserine (didodecanoyl, n-C12:0)  (cytosol)
   Genes: YP_035633.1

6. Phosphatidylserine decarboxylase (n-C12:0), EC 4.1.1.65
   H+ + Phosphatidylserine (didodecanoyl, n-C12:0) -> CO2 + Phosphatidylethanolamine (didodecanoyl, n-C12:0)  (cytosol)

7. Phosphatidate phosphatase (n-C12:0)
   H2O + 1,2-didodecanoyl-sn-glycerol 3-phosphate -> 1,2-Diacyl-sn-glycerol (didodecanoyl, n-C12:0) + Phosphate  (cytosol)

8. Diacylglycerol kinase (n-C12:0)
   1,2-Diacyl-sn-glycerol (didodecanoyl, n-C12:0) + ATP -> ADP + H+ + 1,2-didodecanoyl-sn-glycerol 3-phosphate  (cytosol)
   Genes: YP_034641.1 or YP_038357.1

9. Acyl-(acyl carrier protein):phosphate acyltransferase (C14:0)
   H+ + Myristoyl-ACP (n-C14:0ACP) + Phosphate -> Acyl carrier protein + Tetradecanoyl-phosphate (n-C14:0)  (cytosol)
   Genes: YP_037914.1

10. Acyl-phosphate:glycerol-3-phosphate acyltransferase (C14:0)
   Glycerol 3-phosphate + Tetradecanoyl-phosphate (n-C14:0) -> 1-tetradecanoyl-sn-glycerol 3-phosphate + H+ + Phosphate  (cytosol)
   Genes: YP_036584.1 or YP_037683.1

11. 1-tetradecanoyl-sn-glycerol 3-phosphate O-acyltransferase (n-C14:0), EC 2.3.1.51
   1-tetradecanoyl-sn-glycerol 3-phosphate + Myristoyl-ACP (n-C14:0ACP) -> Acyl carrier protein + 1,2-ditetradecanoyl-sn-glycerol 3-phosphate  (cytosol)
   Genes: YP_036355.1

12. CDP-diacylglycerol synthetase (n-C14:0), EC 2.7.7.41
   CTP + H+ + 1,2-ditetradecanoyl-sn-glycerol 3-phosphate -> CDP-1,2-ditetradecanoylglycerol + Diphosphate  (cytosol)
   Genes: YP_038651.1

13. Phosphatidylserine syntase (n-C14:0)
   CDP-1,2-ditetradecanoylglycerol + L-Serine -> CMP + H+ + Phosphatidylserine (ditetradecanoyl, n-C14:0)  (cytosol)
   Genes: YP_035633.1

14. Phosphatidylserine decarboxylase (n-C14:0)
   H+ + Phosphatidylserine (ditetradecanoyl, n-C14:0) -> CO2 + Phosphatidylethanolamine (ditetradecanoyl, n-C14:0)  (cytosol)

15. Phosphatidate phosphatase (n-C14:0)
   H2O + 1,2-ditetradecanoyl-sn-glycerol 3-phosphate -> 1,2-Diacyl-sn-glycerol (ditetradecanoyl, n-C14:0) + Phosphate  (cytosol)

16. Diacylglycerol kinase (n-C14:0)
   1,2-Diacyl-sn-glycerol (ditetradecanoyl, n-C14:0) + ATP -> ADP + H+ + 1,2-ditetradecanoyl-sn-glycerol 3-phosphate  (cytosol)
   Genes: YP_034641.1 or YP_038357.1

17. Acyl-(acyl carrier protein):phosphate acyltransferase (C14:1)
   H+ + Phosphate + Cis-tetradec-7-enoyl-[acyl-carrier protein] (n-C14:1) -> Acyl carrier protein + Tetradecanoyl-phosphate (n-C14:1)  (cytosol)
   Genes: YP_037914.1

18. Acylphosphatase (C14:1)
   H2O + Tetradecanoyl-phosphate (n-C14:1) -> 2 H+ + Phosphate + Tetradecenoate (n-C14:1)  (cytosol)

19. 2-acyl-glycerophospho-ethanolamine acyltransferase (n-C14:1)
   2-Acyl-sn-glycero-3-phosphoethanolamine (n-C14:1) + ATP + Tetradecenoate (n-C14:1) -> AMP + Phosphatidylethanolamine (ditetradec-7-enoyl, n-C14:1) + Diphosphate  (cytosol)

20. 2-acyl-glycerophospho-glycerol acyltransferase (n-C14:1)
   2-Acyl-sn-glycero-3-phosphoglycerol (n-C14:1) + ATP + Tetradecenoate (n-C14:1) -> AMP + Phosphatidylglycerol (ditetradec-7-enoyl, n-C14:1) + Diphosphate  (cytosol)

21. Acyl-(acyl carrier protein):phosphate acyltransferase (C16:0)
   H+ + Palmitoyl-ACP (n-C16:0ACP) + Phosphate -> Acyl carrier protein + Hexadecanoyl-phosphate (n-C16:0)  (cytosol)
   Genes: YP_037914.1

22. Acyl-phosphate:glycerol-3-phosphate acyltransferase (C16:0)
   Glycerol 3-phosphate + Hexadecanoyl-phosphate (n-C16:0) -> 1-hexadecanoyl-sn-glycerol 3-phosphate + H+ + Phosphate  (cytosol)
   Genes: YP_036584.1 or YP_037683.1

23. 1-hexadecanoyl-sn-glycerol 3-phosphate O-acyltransferase (n-C16:0), EC 2.3.1.51
   1-hexadecanoyl-sn-glycerol 3-phosphate + Palmitoyl-ACP (n-C16:0ACP) -> Acyl carrier protein + 1,2-dihexadecanoyl-sn-glycerol 3-phosphate  (cytosol)
   Genes: YP_036355.1

24. CDP-diacylglycerol synthetase (n-C16:0), EC 2.7.7.41
   CTP + H+ + 1,2-dihexadecanoyl-sn-glycerol 3-phosphate -> CDP-1,2-dihexadecanoylglycerol + Diphosphate  (cytosol)
   Genes: YP_038651.1

25. Phosphatidylserine syntase (n-C16:0), EC 2.7.8.8
   CDP-1,2-dihexadecanoylglycerol + L-Serine -> CMP + H+ + Phosphatidylserine (dihexadecanoyl, n-C16:0)  (cytosol)
   Genes: YP_035633.1

26. Phosphatidylserine decarboxylase (n-C16:0), EC 4.1.1.65
   H+ + Phosphatidylserine (dihexadecanoyl, n-C16:0) -> CO2 + Phosphatidylethanolamine (dihexadecanoyl, n-C16:0)  (cytosol)

27. Acyl-(acyl carrier protein):phosphate acyltransferase (C16:1)
   H+ + Cis-hexadec-9-enoyl-[acyl-carrier protein] (n-C16:1) + Phosphate -> Acyl carrier protein + Hexadecanoyl-phosphate (n-C16:1)  (cytosol)
   Genes: YP_037914.1

28. Acyl-phosphate:glycerol-3-phosphate acyltransferase (C16:1)
   Glycerol 3-phosphate + Hexadecanoyl-phosphate (n-C16:1) -> 1-hexadec-9-enoyl-sn-glycerol 3-phosphate + H+ + Phosphate  (cytosol)
   Genes: YP_036584.1 or YP_037683.1

29. 1-hexadec-7-enoyl-sn-glycerol 3-phosphate O-acyltransferase (n-C16:1), EC 2.3.1.51
   1-hexadec-9-enoyl-sn-glycerol 3-phosphate + Cis-hexadec-9-enoyl-[acyl-carrier protein] (n-C16:1) -> Acyl carrier protein + 1,2-dihexadec-9-enoyl-sn-glycerol 3-phosphate  (cytosol)
   Genes: YP_036355.1

30. CDP-diacylglycerol synthetase (n-C16:1), EC 2.7.7.41
   CTP + H+ + 1,2-dihexadec-9-enoyl-sn-glycerol 3-phosphate -> CDP-1,2-dihexadec-9-enoylglycerol + Diphosphate  (cytosol)
   Genes: YP_038651.1

31. Phosphatidylserine syntase (n-C16:1), EC 2.7.8.8
   CDP-1,2-dihexadec-9-enoylglycerol + L-Serine -> CMP + H+ + Phosphatidylserine (dihexadec-9-enoyl, n-C16:1)  (cytosol)
   Genes: YP_035633.1

32. Phosphatidylserine decarboxylase (n-C16:1), EC 4.1.1.65
   H+ + Phosphatidylserine (dihexadec-9-enoyl, n-C16:1) -> CO2 + Phosphatidylethanolamine (dihexadec-9enoyl, n-C16:1)  (cytosol)

33. Phosphatidate phosphatase (n-C16:1)
   H2O + 1,2-dihexadec-9-enoyl-sn-glycerol 3-phosphate -> 1,2-Diacyl-sn-glycerol (dihexadec-9-enoyl, n-C16:1) + Phosphate  (cytosol)

34. Diacylglycerol kinase (n-C16:1)
   1,2-Diacyl-sn-glycerol (dihexadec-9-enoyl, n-C16:1) + ATP -> ADP + H+ + 1,2-dihexadec-9-enoyl-sn-glycerol 3-phosphate  (cytosol)
   Genes: YP_034641.1 or YP_038357.1

35. Acyl-(acyl carrier protein):phosphate acyltransferase (C18:0)
   H+ + Octadecanoyl-ACP (n-C18:0ACP) + Phosphate -> Acyl carrier protein + Octadecanoyl-phosphate (n-C18:0)  (cytosol)
   Genes: YP_037914.1

36. Acyl-phosphate:glycerol-3-phosphate acyltransferase (C18:0)
   Glycerol 3-phosphate + Octadecanoyl-phosphate (n-C18:0) -> 1-octadecanoyl-sn-glycerol 3-phosphate + H+ + Phosphate  (cytosol)
   Genes: YP_036584.1 or YP_037683.1

37. 1-octadecanoyl-sn-glycerol 3-phosphate O-acyltransferase (n-C18:0), EC 2.3.1.51
   1-octadecanoyl-sn-glycerol 3-phosphate + Octadecanoyl-ACP (n-C18:0ACP) -> Acyl carrier protein + 1,2-dioctadecanoyl-sn-glycerol 3-phosphate  (cytosol)
   Genes: YP_036355.1

38. CDP-diacylglycerol synthetase (n-C18:0), EC 2.7.7.41
   CTP + H+ + 1,2-dioctadecanoyl-sn-glycerol 3-phosphate -> CDP-1,2-dioctadecanoylglycerol + Diphosphate  (cytosol)
   Genes: YP_038651.1

39. Phosphatidylserine syntase (n-C18:0), EC 2.7.8.8
   CDP-1,2-dioctadecanoylglycerol + L-Serine -> CMP + H+ + Phosphatidylserine (dioctadecanoyl, n-C18:0)  (cytosol)
   Genes: YP_035633.1

40. Phosphatidylserine decarboxylase (n-C18:0), EC 4.1.1.65
   H+ + Phosphatidylserine (dioctadecanoyl, n-C18:0) -> CO2 + Phosphatidylethanolamine (dioctadecanoyl, n-C18:0)  (cytosol)

41. Phosphatidate phosphatase (n-C18:0)
   H2O + 1,2-dioctadecanoyl-sn-glycerol 3-phosphate -> 1,2-Diacyl-sn-glycerol (dioctadecanoyl, n-C18:0) + Phosphate  (cytosol)

42. Diacylglycerol kinase (n-C18:0)
   1,2-Diacyl-sn-glycerol (dioctadecanoyl, n-C18:0) + ATP -> ADP + H+ + 1,2-dioctadecanoyl-sn-glycerol 3-phosphate  (cytosol)
   Genes: YP_034641.1 or YP_038357.1

43. Acyl-(acyl carrier protein):phosphate acyltransferase (C18:1)
   H+ + Cis-octadec-11-enoyl-[acyl-carrier protein] (n-C18:1) + Phosphate -> Acyl carrier protein + Octadecanoyl-phosphate (n-C18:1)  (cytosol)
   Genes: YP_037914.1

44. Acyl-phosphate:glycerol-3-phosphate acyltransferase (C18:1)
   Glycerol 3-phosphate + Octadecanoyl-phosphate (n-C18:1) -> 1-octadec-11-enoyl-sn-glycerol 3-phosphate + H+ + Phosphate  (cytosol)
   Genes: YP_036584.1 or YP_037683.1

45. 1-octadec-7-enoyl-sn-glycerol 3-phosphate O-acyltransferase (n-C18:1), EC 2.3.1.51
   1-octadec-11-enoyl-sn-glycerol 3-phosphate + Cis-octadec-11-enoyl-[acyl-carrier protein] (n-C18:1) -> Acyl carrier protein + 1,2-dioctadec-11-enoyl-sn-glycerol 3-phosphate  (cytosol)
   Genes: YP_036355.1

46. CDP-diacylglycerol synthetase (n-C18:1), EC 2.7.7.41
   CTP + H+ + 1,2-dioctadec-11-enoyl-sn-glycerol 3-phosphate -> CDP-1,2-dioctadec-11-enoylglycerol + Diphosphate  (cytosol)
   Genes: YP_038651.1

47. Phosphatidylglycerol synthase (n-C18:1), EC 2.7.8.5
   CDP-1,2-dioctadec-11-enoylglycerol + Glycerol 3-phosphate -> CMP + H+ + Phosphatidylglycerophosphate (dioctadec-11-enoyl, n-C18:1)  (cytosol)

48. Phosphatidylglycerol phosphate phosphatase (n-C18:1), EC 3.1.3.27
   H2O + Phosphatidylglycerophosphate (dioctadec-11-enoyl, n-C18:1) -> Phosphatidylglycerol (dioctadec-11-enoyl, n-C18:1) + Phosphate  (cytosol)

49. Phosphatidylserine syntase (n-C18:1), EC 2.7.8.8
   CDP-1,2-dioctadec-11-enoylglycerol + L-Serine -> CMP + H+ + Phosphatidylserine (dioctadec-11-enoyl, n-C18:1)  (cytosol)
   Genes: YP_035633.1

50. Phosphatidylserine decarboxylase (n-C18:1), EC 4.1.1.65
   H+ + Phosphatidylserine (dioctadec-11-enoyl, n-C18:1) -> CO2 + Phosphatidylethanolamine (dioctadec-11-enoyl, n-C18:1)  (cytosol)

51. Diacylglycerol kinase (n-C14:1)
   1,2-Diacyl-sn-glycerol (ditetradec-7-enoyl, n-C14:1) + ATP -> ADP + H+ + 1,2-ditetradec-7-enoyl-sn-glycerol 3-phosphate  (cytosol)
   Genes: YP_034641.1

52. Diacylglycerol kinase (n-C18:1)
   1,2-Diacyl-sn-glycerol (dioctadec-11-enoyl, n-C18:1) + ATP -> ADP + H+ + 1,2-dioctadec-11-enoyl-sn-glycerol 3-phosphate  (cytosol)
   Genes: YP_034641.1 or YP_038357.1

53. Lysophospholipase L2 (2-acylglycerophosphotidate, n-C14:0), EC 3.1.1.5
   2-tetradecanoyl-sn-glycerol 3-phosphate + H2O -> Glycerol 3-phosphate + 2 H+ + Tetradecanoate (n-C14:0)  (cytosol)

54. Glycerol-3-phosphate acyltransferase (C12:0), EC 2.3.1.15
   Dodecanoyl-ACP (n-C12:0ACP) + Glycerol 3-phosphate -> 1-dodecanoyl-sn-glycerol 3-phosphate + Acyl carrier protein  (cytosol)
   Genes: YP_037914.1

55. Glycerol-3-phosphate acyltransferase (C14:0), EC 2.3.1.15
   Glycerol 3-phosphate + Myristoyl-ACP (n-C14:0ACP) -> 1-tetradecanoyl-sn-glycerol 3-phosphate + Acyl carrier protein  (cytosol)
   Genes: YP_037914.1

56. Glycerol-3-phosphate acyltransferase (C16:0), EC 2.3.1.15
   Glycerol 3-phosphate + Palmitoyl-ACP (n-C16:0ACP) -> 1-hexadecanoyl-sn-glycerol 3-phosphate + Acyl carrier protein  (cytosol)
   Genes: YP_037683.1 or YP_037914.1

57. Glycerol-3-phosphate acyltransferase (C16:1), EC 2.3.1.15
   Glycerol 3-phosphate + Cis-hexadec-9-enoyl-[acyl-carrier protein] (n-C16:1) -> 1-hexadec-9-enoyl-sn-glycerol 3-phosphate + Acyl carrier protein  (cytosol)
   Genes: YP_037683.1 or YP_037914.1

58. Glycerol-3-phosphate acyltransferase (C18:0), EC 2.3.1.15
   Glycerol 3-phosphate + Octadecanoyl-ACP (n-C18:0ACP) -> 1-octadecanoyl-sn-glycerol 3-phosphate + Acyl carrier protein  (cytosol)
   Genes: YP_037683.1 or YP_037914.1

59. Glycerol-3-phosphate acyltransferase (C18:1), EC 2.3.1.15
   Glycerol 3-phosphate + Cis-octadec-11-enoyl-[acyl-carrier protein] (n-C18:1) -> 1-octadec-11-enoyl-sn-glycerol 3-phosphate + Acyl carrier protein  (cytosol)
   Genes: YP_037683.1 or YP_037914.1

60. Glycerol-3-phosphate dehydrogenase (NAD), EC 1.1.1.94
   Glycerol 3-phosphate + NAD+ <-> Dihydroxyacetone phosphate + H+ + NADH  (cytosol)
   Genes: YP_035721.1

61. Glycerol 3 phosphate dehydrogenase  menaquinone 7
   Glycerol 3-phosphate + Menaquinone 7 -> Dihydroxyacetone phosphate + Menaquinol 7  (cytosol)
   Genes: YP_035287.1

62. 2-acyl-glycerophospho-glycerol acyltransferase (n-C14:0)
   2-Acyl-sn-glycero-3-phosphoglycerol (n-C14:0) + ATP + Tetradecanoate (n-C14:0) -> AMP + Phosphatidylglycerol (ditetradecanoyl, n-C14:0) + Diphosphate  (cytosol)

63. Lysophospholipase L2 (2-acylglycerophosphotidate, n-C16:0), EC 3.1.1.5
   2-hexadecanoyl-sn-glycerol 3-phosphate + H2O -> Glycerol 3-phosphate + 2 H+ + Hexadecanoate (n-C16:0)  (cytosol)

64. 2-acyl-glycerophospho-glycerol acyltransferase (n-C16:0)
   2-Acyl-sn-glycero-3-phosphoglycerol (n-C16:0) + ATP + Hexadecanoate (n-C16:0) -> AMP + Phosphatidylglycerol (dihexadecanoyl, n-C16:0) + Diphosphate  (cytosol)

65. Lysophospholipase L2 (2-acylglycerophosphotidate, n-C16:1)
   2-hexadec-9-enoyl-sn-glycerol 3-phosphate + H2O -> Glycerol 3-phosphate + 2 H+ + Hexadecenoate (n-C16:1)  (cytosol)

66. 2-acyl-glycerophospho-glycerol acyltransferase (n-C16:1)
   2-Acyl-sn-glycero-3-phosphoglycerol (n-C16:1) + ATP + Hexadecenoate (n-C16:1) -> AMP + Phosphatidylglycerol (dihexadec-9-enoyl, n-C16:1) + Diphosphate  (cytosol)

67. Lysophospholipase L2 (2-acylglycerophosphotidate, n-C18:0), EC 3.1.1.5
   2-octadecanoyl-sn-glycerol 3-phosphate + H2O -> Glycerol 3-phosphate + 2 H+ + Octadecanoate (n-C18:0)  (cytosol)

68. 2-acyl-glycerophospho-glycerol acyltransferase (n-C18:0)
   2-Acyl-sn-glycero-3-phosphoglycerol (n-C18:0) + ATP + Octadecanoate (n-C18:0) -> AMP + Phosphatidylglycerol (dioctadecanoyl, n-C18:0) + Diphosphate  (cytosol)

69. Lysophospholipase L2 (2-acylglycerophosphoethanolamine, n-C12:0)
   2-Acyl-sn-glycero-3-phosphoethanolamine (n-C12:0) + H2O -> Dodecanoate (n-C12:0) + Sn-Glycero-3-phosphoethanolamine + H+  (cytosol)

70. 2-acyl-glycerophospho-glycerol acyltransferase (n-C12:0)
   2-Acyl-sn-glycero-3-phosphoglycerol (n-C12:0) + ATP + Dodecanoate (n-C12:0) -> AMP + Phosphatidylglycerol (didodecanoyl, n-C12:0) + Diphosphate  (cytosol)

71. Glycerophosphodiester phosphodiesterase (Glycerophosphoethanolamine), EC 3.1.4.46
   Sn-Glycero-3-phosphoethanolamine + H2O -> Ethanolamine + Glycerol 3-phosphate + H+  (cytosol)
   Genes: YP_034849.1 or YP_036772.1 or YP_037592.1 or YP_039364.1

72. Lysophospholipase L2 (2-acylglycerophosphoethanolamine, n-C14:0)
   2-Acyl-sn-glycero-3-phosphoethanolamine (n-C14:0) + H2O -> Sn-Glycero-3-phosphoethanolamine + H+ + Tetradecanoate (n-C14:0)  (cytosol)

73. Lysophospholipase L2 (2-acylglycerophosphoethanolamine, n-C16:0), EC 3.1.1.5
   2-Acyl-sn-glycero-3-phosphoethanolamine (n-C16:0) + H2O -> Sn-Glycero-3-phosphoethanolamine + H+ + Hexadecanoate (n-C16:0)  (cytosol)
   Genes: YP_038804.1

74. Lysophospholipase L2 (2-acylglycerophosphoethanolamine, n-C16:1)
   2-Acyl-sn-glycero-3-phosphoethanolamine (n-C16:1) + H2O -> Sn-Glycero-3-phosphoethanolamine + H+ + Hexadecenoate (n-C16:1)  (cytosol)

75. Lysophospholipase L2 (2-acylglycerophosphoethanolamine, n-C18:0), EC 3.1.1.5
   2-Acyl-sn-glycero-3-phosphoethanolamine (n-C18:0) + H2O -> Sn-Glycero-3-phosphoethanolamine + H+ + Octadecanoate (n-C18:0)  (cytosol)
   Genes: YP_038804.1

76. Lysophospholipase L2 (2-acylglycerophosphoethanolamine, n-C18:1)
   2-Acyl-sn-glycero-3-phosphoethanolamine (n-C18:1) + H2O -> Sn-Glycero-3-phosphoethanolamine + H+ + Octadecenoate (n-C18:1)  (cytosol)

77. Lysophospholipase L2 (2-acylglycerophosphoglycerol, n-C18:1)
   2-Acyl-sn-glycero-3-phosphoglycerol (n-C18:1) + H2O -> Glycerophosphoglycerol + H+ + Octadecenoate (n-C18:1)  (cytosol)

78. Glycerophosphodiester phosphodiesterase (Glycerophosphoglycerol), EC 3.1.4.46
   Glycerophosphoglycerol + H2O -> Glycerol + Glycerol 3-phosphate + H+  (cytosol)
   Genes: YP_034849.1 or YP_036772.1 or YP_037592.1 or YP_039364.1

79. Phosphatidate phosphatase (periplasmic, n-C14:1)
   H2O + 1,2-ditetradec-7-enoyl-sn-glycerol 3-phosphate -> 1,2-Diacyl-sn-glycerol (ditetradec-7-enoyl, n-C14:1) + Phosphate  (periplasm)

80. Phosphatidate phosphatase (periplasmic, n-C18:1)
   H2O + 1,2-dioctadec-11-enoyl-sn-glycerol 3-phosphate -> 1,2-Diacyl-sn-glycerol (dioctadec-11-enoyl, n-C18:1) + Phosphate  (periplasm)

81. Phospholipase A1 (phosphatidate, n-C14:0) (periplasm), EC 3.1.1.32
   H2O + 1,2-ditetradecanoyl-sn-glycerol 3-phosphate -> 2-tetradecanoyl-sn-glycerol 3-phosphate + Tetradecanoate (n-C14:0)  (periplasm)

82. Phospholipase A1 (phosphatidate, n-C16:0) (periplasm), EC 3.1.1.32
   H2O + 1,2-dihexadecanoyl-sn-glycerol 3-phosphate -> 2-hexadecanoyl-sn-glycerol 3-phosphate + Hexadecanoate (n-C16:0)  (periplasm)

83. Phospholipase A1 (phosphatidate, n-C16:1) (periplasm)
   H2O + 1,2-dihexadec-9-enoyl-sn-glycerol 3-phosphate -> 2-hexadec-9-enoyl-sn-glycerol 3-phosphate + Hexadecenoate (n-C16:1)  (periplasm)

84. Phospholipase A1 (phosphatidate, n-C18:0) (periplasm), EC 3.1.1.32
   H2O + 1,2-dioctadecanoyl-sn-glycerol 3-phosphate -> 2-octadecanoyl-sn-glycerol 3-phosphate + Octadecanoate (n-C18:0)  (periplasm)

85. Phospholipase A1 (phosphatidylethanolamine, n-C12:0) (periplasm)
   H2O + Phosphatidylethanolamine (didodecanoyl, n-C12:0) -> 2-Acyl-sn-glycero-3-phosphoethanolamine (n-C12:0) + Dodecanoate (n-C12:0) + H+  (periplasm)

86. Phospholipase A1 (phosphatidylethanolamine, n-C14:0) (periplasm)
   H2O + Phosphatidylethanolamine (ditetradecanoyl, n-C14:0) -> 2-Acyl-sn-glycero-3-phosphoethanolamine (n-C14:0) + H+ + Tetradecanoate (n-C14:0)  (periplasm)

87. Phospholipase A1 (phosphatidylethanolamine, n-C14:1) (periplasm)
   H2O + Phosphatidylethanolamine (ditetradec-7-enoyl, n-C14:1) -> 2-Acyl-sn-glycero-3-phosphoethanolamine (n-C14:1) + H+ + Tetradecenoate (n-C14:1)  (periplasm)

88. Phospholipase A1 (phosphatidylethanolamine, n-C16:0) (periplasm), EC 3.1.1.32
   H2O + Phosphatidylethanolamine (dihexadecanoyl, n-C16:0) -> 2-Acyl-sn-glycero-3-phosphoethanolamine (n-C16:0) + H+ + Hexadecanoate (n-C16:0)  (periplasm)

89. Phospholipase A1 (phosphatidylethanolamine, n-C16:1) (periplasm)
   H2O + Phosphatidylethanolamine (dihexadec-9enoyl, n-C16:1) -> 2-Acyl-sn-glycero-3-phosphoethanolamine (n-C16:1) + H+ + Hexadecenoate (n-C16:1)  (periplasm)

90. Phospholipase A1 (phosphatidylethanolamine, n-C18:0) (periplasm), EC 3.1.1.32
   H2O + Phosphatidylethanolamine (dioctadecanoyl, n-C18:0) -> 2-Acyl-sn-glycero-3-phosphoethanolamine (n-C18:0) + H+ + Octadecanoate (n-C18:0)  (periplasm)

91. Phospholipase A1 (phosphatidylethanolamine, n-C18:1) (periplasm)
   H2O + Phosphatidylethanolamine (dioctadec-11-enoyl, n-C18:1) -> 2-Acyl-sn-glycero-3-phosphoethanolamine (n-C18:1) + H+ + Octadecenoate (n-C18:1)  (periplasm)

92. Phospholipase A1 (phosphatidylglycerol, n-C12:0) (periplasm)
   H2O + Phosphatidylglycerol (didodecanoyl, n-C12:0) -> 2-Acyl-sn-glycero-3-phosphoglycerol (n-C12:0) + Dodecanoate (n-C12:0) + H+  (periplasm)

93. Phospholipase A1 (phosphatidylglycerol, n-C14:0) (periplasm)
   H2O + Phosphatidylglycerol (ditetradecanoyl, n-C14:0) -> 2-Acyl-sn-glycero-3-phosphoglycerol (n-C14:0) + H+ + Tetradecanoate (n-C14:0)  (periplasm)

94. Phospholipase A1 (phosphatidylglycerol, n-C14:1) (periplasm)
   H2O + Phosphatidylglycerol (ditetradec-7-enoyl, n-C14:1) -> 2-Acyl-sn-glycero-3-phosphoglycerol (n-C14:1) + H+ + Tetradecenoate (n-C14:1)  (periplasm)

95. Phospholipase A1 (phosphatidylglycerol, n-C16:0) (periplasm)
   H2O + Phosphatidylglycerol (dihexadecanoyl, n-C16:0) -> 2-Acyl-sn-glycero-3-phosphoglycerol (n-C16:0) + H+ + Hexadecanoate (n-C16:0)  (periplasm)

96. Phospholipase A1 (phosphatidylglycerol, n-C16:1) (periplasm)
   H2O + Phosphatidylglycerol (dihexadec-9-enoyl, n-C16:1) -> 2-Acyl-sn-glycero-3-phosphoglycerol (n-C16:1) + H+ + Hexadecenoate (n-C16:1)  (periplasm)

97. Phospholipase A1 (phosphatidylglycerol, n-C18:0) (periplasm)
   H2O + Phosphatidylglycerol (dioctadecanoyl, n-C18:0) -> 2-Acyl-sn-glycero-3-phosphoglycerol (n-C18:0) + H+ + Octadecanoate (n-C18:0)  (periplasm)

98. Phospholipase A1 (phosphatidylglycerol, n-C18:1) (periplasm)
   H2O + Phosphatidylglycerol (dioctadec-11-enoyl, n-C18:1) -> 2-Acyl-sn-glycero-3-phosphoglycerol (n-C18:1) + H+ + Octadecenoate (n-C18:1)  (periplasm)

99. Phospholipase A2 (phosphatidate, n-C12:0) (periplasm), EC 3.1.1.4
   H2O + 1,2-didodecanoyl-sn-glycerol 3-phosphate -> 1-dodecanoyl-sn-glycerol 3-phosphate + Dodecanoate (n-C12:0) + H+  (periplasm)

100. Lysophospholipase L1 (2-acylglycerophosphotidate, n-C12:0) (periplasm), EC 3.1.1.5
   1-dodecanoyl-sn-glycerol 3-phosphate + H2O -> Dodecanoate (n-C12:0) + Glycerol 3-phosphate + H+  (periplasm)

Genes: YP_037914.1, YP_036355.1, YP_036584.1, YP_037683.1, YP_034641.1, YP_038357.1, YP_038651.1, YP_035721.1, YP_035287.1, YP_034849.1, YP_036772.1, YP_037592.1, YP_039364.1, YP_038804.1, YP_035633.1